One subsystem of KBase model GCF_000510265.1, a genome-scale metabolic model of Candidatus Endolissoclinum faulkneri L5: 33 reactions and 10 genes.
The model file names no subsystems; reactions are grouped by the subsystem or pathway that their identifiers have in BiGG, VMH, KEGG or MetaCyc, so a group may be only a fragment of its pathway.

1. Lead (Pb+2) ABC transporter
   H2O [cytosol] + ATP [cytosol] + Pb [cytosol] => ADP [cytosol] + Phosphate [cytosol] + H+ [cytosol] + Pb [extracellular space]
   Genes: P856_RS02255

2. oligopeptide-transporting ATPase, EC 3.6.3.23, 3.A.1.5.-
   H2O [cytosol] + ATP [cytosol] + L-alanylglycine [extracellular space] => ADP [cytosol] + Phosphate [cytosol] + H+ [cytosol] + L-alanylglycine [cytosol]
   Genes: P856_RS00945 or P856_RS00930

3. Dipeptide transport via ABC system (ala-thr), EC 3.A.1.5.-
   H2O [cytosol] + ATP [cytosol] + ala-L-Thr-L [extracellular space] => ADP [cytosol] + Phosphate [cytosol] + H+ [cytosol] + ala-L-Thr-L [cytosol]
   Genes: P856_RS00945 or P856_RS00930

4. Dipeptide transport via ABC system (ala-glu), EC 3.A.1.5.-
   H2O [cytosol] + ATP [cytosol] + ala-L-glu-L [extracellular space] => ADP [cytosol] + Phosphate [cytosol] + H+ [cytosol] + ala-L-glu-L [cytosol]
   Genes: P856_RS00945 or P856_RS00930

5. oligopeptide-transporting ATPase, EC 3.6.3.23, 3.A.1.5.-
   H2O [cytosol] + ATP [cytosol] + Cys-Gly [extracellular space] => ADP [cytosol] + Phosphate [cytosol] + H+ [cytosol] + Cys-Gly [cytosol]
   Genes: P856_RS00945 or P856_RS00930

6. oligopeptide-transporting ATPase, EC 3.6.3.23, 3.A.1.5.-
   H2O [cytosol] + ATP [cytosol] + Gly-Met [extracellular space] => ADP [cytosol] + Phosphate [cytosol] + H+ [cytosol] + Gly-Met [cytosol]
   Genes: P856_RS00945 or P856_RS00930

7. cytochrome oxidase bo3 (ubiquinol-8: 2.5 protons)
   0.5 O2 [cytosol] + 2.5 H+ [cytosol] + Ubiquinol-8 [cytosol] => H2O [cytosol] + 2.5 H+ [extracellular space] + Ubiquinone-8 [cytosol]
   Genes: P856_RS02085 or (P856_RS01885 and P856_RS01890)

8. oligopeptide-transporting ATPase, EC 3.6.3.23, 3.A.1.5.-
   H2O [cytosol] + ATP [cytosol] + ala-L-asp-L [extracellular space] => ADP [cytosol] + Phosphate [cytosol] + H+ [cytosol] + ala-L-asp-L [cytosol]
   Genes: P856_RS00945 or P856_RS00930

9. Gly-Phe ABC transporters, EC 3.A.1.5.-
   H2O [cytosol] + ATP [cytosol] + Gly-Phe [extracellular space] => ADP [cytosol] + Phosphate [cytosol] + H+ [cytosol] + Gly-Phe [cytosol]
   Genes: P856_RS00945 or P856_RS00930

10. Gly-Cys ABC transporters, EC 3.A.1.5.-
   H2O [cytosol] + ATP [cytosol] + Gly-Cys [extracellular space] => ADP [cytosol] + Phosphate [cytosol] + H+ [cytosol] + Gly-Cys [cytosol]
   Genes: P856_RS00945 or P856_RS00930

11. oligopeptide-transporting ATPase, EC 3.6.3.23, 3.A.1.5.-
   H2O [cytosol] + ATP [cytosol] + Gly-Gln [extracellular space] => ADP [cytosol] + Phosphate [cytosol] + H+ [cytosol] + Gly-Gln [cytosol]
   Genes: P856_RS00945 or P856_RS00930

12. ATP phosphohydrolase (vitamin B12-importing), EC 3.6.3.33
   H2O [cytosol] + ATP [cytosol] + Vitamin B12r [extracellular space] => ADP [cytosol] + Phosphate [cytosol] + H+ [cytosol] + Vitamin B12r [cytosol]
   Genes: P856_RS02850 and P856_RS02735 and P856_RS02855

13. Gly-Try ABC transporters, EC 3.A.1.5.-
   H2O [cytosol] + ATP [cytosol] + Gly-Tyr [extracellular space] => ADP [cytosol] + Phosphate [cytosol] + H+ [cytosol] + Gly-Tyr [cytosol]
   Genes: P856_RS00945 or P856_RS00930

14. cobalt transport in/out via permease (no H+)
   Co2+ [cytosol] <=> Co2+ [extracellular space]
   Genes: P856_RS00460

15. oligopeptide-transporting ATPase, EC 3.6.3.23, 3.A.1.5.-
   H2O [cytosol] + ATP [cytosol] + Ala-Leu [extracellular space] => ADP [cytosol] + Phosphate [cytosol] + H+ [cytosol] + Ala-Leu [cytosol]
   Genes: P856_RS00945 or P856_RS00930

16. oligopeptide-transporting ATPase, EC 3.6.3.23
   H2O [cytosol] + ATP [cytosol] + gly-asp-L [extracellular space] => ADP [cytosol] + Phosphate [cytosol] + H+ [cytosol] + gly-asp-L [cytosol]
   Genes: P856_RS00945 or P856_RS00930

17. Dipeptide transport via ABC system (gly-pro-L), EC 3.A.1.5.-
   H2O [cytosol] + ATP [cytosol] + gly-pro-L [extracellular space] => ADP [cytosol] + Phosphate [cytosol] + H+ [cytosol] + gly-pro-L [cytosol]
   Genes: P856_RS00945 or P856_RS00930

18. Gly-Leu ABC transporters, EC 3.A.1.5.-
   H2O [cytosol] + ATP [cytosol] + Gly-Leu [extracellular space] => ADP [cytosol] + Phosphate [cytosol] + H+ [cytosol] + Gly-Leu [cytosol]
   Genes: P856_RS00945 or P856_RS00930

19. O2 transport via diffusion
   O2 [extracellular space] <=> O2 [cytosol]

20. Vitamin ABC transport
   H2O [cytosol] + ATP [cytosol] + Vitamin B12 [extracellular space] => ADP [cytosol] + Phosphate [cytosol] + H+ [cytosol] + Vitamin B12 [cytosol]
   Genes: P856_RS02850 and P856_RS02735 and P856_RS02855

21. Dipeptide transport via ABC system (gly-glu)
   H2O [cytosol] + ATP [cytosol] + gly-glu-L [extracellular space] => ADP [cytosol] + Phosphate [cytosol] + H+ [cytosol] + gly-glu-L [cytosol]
   Genes: P856_RS00945 or P856_RS00930

22. oligopeptide-transporting ATPase, EC 3.6.3.23, 3.A.1.5.-
   H2O [cytosol] + ATP [cytosol] + Ala-Gln [extracellular space] => ADP [cytosol] + Phosphate [cytosol] + H+ [cytosol] + Ala-Gln [cytosol]
   Genes: P856_RS00945 or P856_RS00930

23. Dipeptide transport via ABC system (met-ala), EC 3.A.1.5.-
   H2O [cytosol] + ATP [cytosol] + met-L-ala-L [extracellular space] => ADP [cytosol] + Phosphate [cytosol] + H+ [cytosol] + met-L-ala-L [cytosol]
   Genes: P856_RS00945 or P856_RS00930

24. Dipeptide transport via ABC system (gly-asn), EC 3.A.1.5.-
   H2O [cytosol] + ATP [cytosol] + gly-asn-L [extracellular space] => ADP [cytosol] + Phosphate [cytosol] + H+ [cytosol] + gly-asn-L [cytosol]
   Genes: P856_RS00945 or P856_RS00930

25. oligopeptide-transporting ATPase, EC 3.6.3.23, 3.A.1.5.-
   H2O [cytosol] + ATP [cytosol] + Ala-His [extracellular space] => ADP [cytosol] + Phosphate [cytosol] + H+ [cytosol] + Ala-His [cytosol]
   Genes: P856_RS00945 or P856_RS00930

26. CO2 transporter via diffusion
   CO2 [extracellular space] <=> CO2 [cytosol]

27. Ammonia transport via diffusion
   NH3 [extracellular space] => NH3 [cytosol]

28. sulfate transport in via proton symport, EC 2.A.53.-.-
   Sulfate [extracellular space] + H+ [extracellular space] => Sulfate [cytosol] + H+ [cytosol]

29. chlorideion transport out via diffusion
   Cl- [extracellular space] => Cl- [cytosol]

30. Copper transport via ABC system
   H2O [cytosol] + ATP [cytosol] + Cu2+ [extracellular space] => ADP [cytosol] + Phosphate [cytosol] + Cu2+ [cytosol] + H+ [cytosol]
   Genes: P856_RS02255

31. Copper-transporting ATPase, EC 3.6.3.-, 3.6.3.4, 3.A.3.-.-
   H2O [cytosol] + ATP [cytosol] + Cu2+ [cytosol] => ADP [cytosol] + Phosphate [cytosol] + Cu2+ [extracellular space] + H+ [cytosol]
   Genes: P856_RS02255

32. Mg2+-importing ATPase, EC 3.6.3.2, 7.2.2.m
   H2O [cytosol] + ATP [cytosol] + Mg [extracellular space] => ADP [cytosol] + Phosphate [cytosol] + H+ [cytosol] + Mg [cytosol]

33. magnesium transport in/out via permease (no H+), EC 1.A.35.-.-
   Mg [cytosol] <=> Mg [extracellular space]
   Genes: P856_RS00460

Subsystem: Transport